Pathway: ABC transporters - Zymomonas mobilis subsp. pomaceae ATCC 29192
KEGG pathway zmp02010
Organism: Zymomonas mobilis subsp. pomaceae ATCC 29192 (Prokaryotes > Bacteria > Alphaproteobacteria > Zymomonas)
Projected from a reference pathway through KEGG orthologs, so not all of it need apply to this organism.
Class: Environmental Information Processing > Membrane transport

Interactions and regulation (reference wiring, genes placed by orthology)
  Key: -> activation, -| inhibition, => induced expression, =| repressed expression, --- binding, -+- dissociation, ..> indirect effect, -/- lost interaction, ... state change.
  Orthophosphate is linked to the complex of Zymop_0234 [pstB] + Zymop_0235 [pstA] + Zymop_0236 [pstC] + Zymop_0237 [pstS] (relation type not given)
  Capsular polysaccharide is linked to the complex of Zymop_0077 [kpsM] + Zymop_0358 [kpsT] + Zymop_0360 [kpsE] (relation type not given)
  Molybdate is linked to the complex of Zymop_1289 [modC] + Zymop_1290 [modB] + Zymop_1291 [modA]/Zymop_1296 [modA] (relation type not given)
  Lipoprotein is linked to the complex of Zymop_0756 [lolD] + Zymop_0755 [lolC_E_F] (relation type not given)
  Lipopolysaccharide is linked to the complex of Zymop_0908 [lptB] + Zymop_1671 [lptG] + Zymop_1672 [lptF] (relation type not given)
  Heme is linked to the complex of Zymop_0913 [ccmA] + Zymop_0912 [ccmB] + Zymop_0059 [ccmC] (relation type not given)
  Phospholipid is linked to the complex of Zymop_0261 [mlaF]/Zymop_1518 [mlaF] + Zymop_0260 [mlaE]/Zymop_1517 [mlaE] + Zymop_0389 [mlaC]/Zymop_1497 [mlaC] + Zymop_0262 [mlaD]/Zymop_0342 [mlaD] (relation type not given)

Genes
  Zymop_1291: molybdenum ABC transporter, periplasmic molybdate-binding protein [K02020]
  Zymop_1296: molybdenum ABC transporter, periplasmic molybdate-binding protein [K02020]
  Zymop_1290: molybdate ABC transporter, inner membrane subunit [K02018]
  Zymop_1289: molybdate ABC transporter, ATPase subunit [K02017; EC 7.3.2.5]
  Zymop_0389: hopanoid biosynthesis associated membrane protein HpnM [K07323]
  Zymop_1497: toluene tolerance family protein [K07323]
  Zymop_0262: Mammalian cell entry related domain protein [K02067]
  Zymop_0342: Mammalian cell entry related domain protein [K02067]
  Zymop_0260: protein of unknown function DUF140 [K02066]
  Zymop_1517: protein of unknown function DUF140 [K02066]
  Zymop_0261: ABC transporter related protein [K02065]
  Zymop_1518: ABC transporter related protein [K02065]
  Zymop_0237: phosphate ABC transporter, periplasmic phosphate-binding protein [K02040]
  Zymop_0236: phosphate ABC transporter, inner membrane subunit PstC [K02037]
  Zymop_0235: phosphate ABC transporter, inner membrane subunit PstA [K02038]
  Zymop_0234: phosphate ABC transporter, ATPase subunit [K02036; EC 7.3.2.1]
  Zymop_0360: lipopolysaccharide biosynthesis protein [K10107]
  Zymop_0077: ABC-2 type transporter [K09688]
  Zymop_0358: ABC transporter related protein [K09689; EC 7.6.2.12]
  Zymop_0250: hypothetical protein [K20461]
  Zymop_0251: ABC transporter related protein [K20459]
  Zymop_0755: lipoprotein releasing system, transmembrane protein, LolC/E family [K09808]
  Zymop_0756: ABC transporter related protein [K09810; EC 7.6.2.-]
  Zymop_0059: heme exporter protein CcmC [K02195]
  Zymop_0912: cytochrome c-type biogenesis protein CcmB [K02194]
  Zymop_0913: heme exporter protein CcmA [K02193; EC 7.6.2.5]
  Zymop_1672: permease YjgP/YjgQ family protein [K07091]
  Zymop_1671: permease YjgP/YjgQ family protein [K11720]
  Zymop_0908: ABC transporter related protein [K06861; EC 7.5.2.5]
  Zymop_0791: Cell division protein-like protein [K09811]
  Zymop_0792: cell division ATP-binding protein FtsE [K09812]
  Zymop_1584: ABC transporter related protein [K24821]
  Zymop_0918: type I secretion system ATPase [K12541]
